Model Exported from COBRA Toolbox (emilpaulitz/PCM): Reactions with no subsystem (part 1 of 3)
Organism: an organism or community that the file does not name
722 reactions and 495 genes.

1. 5-methyltetrahydrofolate:NADP+ oxidoreductase (R01224)
   NADP+ + 5-Methyltetrahydrofolate -> NADPH + 3 H+, proton + 5,10-Methylenetetrahydrofolate  (chloroplast)
   Note: Evidence and GPR from Uniprot or BRENDA

2. glutathione:NAD+ oxidoreductase (reversible) (R00094_REV), EC 1.8.1.7
   NADH + H+, proton + Glutathione disulfide -> 2 Glutathione + NAD+  (chloroplast)
   Genes: ATKyr_1_3G49830

3. glutathione:NAD+ oxidoreductase (R00094), EC 1.8.1.7
   2 Glutathione + NAD+ -> NADH + H+, proton + Glutathione disulfide  (chloroplast)
   Genes: ATKyr_1_3G49830

4. ADP aminohydrolase (R00123)
   H2O, water + Adenosine 5-diphosphate + 4 H+, proton -> IDP + Ammonia  (chloroplast)
   Note: Evidence and GPR from Uniprot or BRENDA

5. ITP:pyruvate 2-O-phosphotransferase (R00724_EXP_1), EC 2.7.1.40
   Phosphoenolpyruvate + 2 H+, proton + IDP -> Pyruvate + ITP  (chloroplast)
   Genes: ATKyr_1_1G38990 and ATKyr_1_3G32170

6. D-alanine:2-oxoglutarate aminotransferase (reversible) (R01148_REV)
   Pyruvate + D-Glutamate -> alpha-Ketoglutarate, 2-Oxoglutarate + H+, proton + D-Alanine  (chloroplast)
   Genes: ATKyr_1_5G56630
   Note: Imported from aragem model, gpr from Uniprot

7. D-alanine:2-oxoglutarate aminotransferase (R01148)
   alpha-Ketoglutarate, 2-Oxoglutarate + H+, proton + D-Alanine -> Pyruvate + D-Glutamate  (chloroplast)
   Genes: ATKyr_1_5G56630
   Note: Imported from aragem model, gpr from Uniprot

8. pyruvate:[dihydrolipoyllysine-residue acetyltransferase]-lipoyllysine 2-oxidoreductase (decarboxylating, acceptor-acetylating) (R01699_EXP_1), EC 1.2.4.1
   Pyruvate + H+, proton + Enzyme N6-(lipoyl)lysine -> (R)-N6-(S8-acetyldihydrolipoyl)-L-lysine residue + CO2, carbon dioxide  (chloroplast)
   Genes: ATKyr_1_1G10090

9. pyruvate:[dihydrolipoyllysine-residue acetyltransferase]-lipoyllysine 2-oxidoreductase (decarboxylating, acceptor-acetylating) (R01699_EXP_2), EC 1.2.4.1
   Pyruvate + H+, proton + Enzyme N6-(lipoyl)lysine -> (R)-N6-(S8-acetyldihydrolipoyl)-L-lysine residue + CO2, carbon dioxide  (chloroplast)
   Genes: ATKyr_1_1G36860

10. pyruvate:[dihydrolipoyllysine-residue acetyltransferase]-lipoyllysine 2-oxidoreductase (decarboxylating, acceptor-acetylating) (R01699_EXP_3), EC 1.2.4.1
   Pyruvate + H+, proton + Enzyme N6-(lipoyl)lysine -> (R)-N6-(S8-acetyldihydrolipoyl)-L-lysine residue + CO2, carbon dioxide  (chloroplast)
   Genes: ATKyr_1_2G35160

11. 2-Acetolactate pyruvate-lyase (carboxylating) (reversible) (R03050_REV), EC 2.2.1.6
   Pyruvate + 2-(alpha-Hydroxyethyl)thiamine diphosphate -> ThPP, Thiamine pyrophosphate + 2-Acetolactate  (chloroplast)
   Genes: ATKyr_1_3G43920

12. 2-Acetolactate pyruvate-lyase (carboxylating) (R03050), EC 2.2.1.6
   ThPP, Thiamine pyrophosphate + 2-Acetolactate -> Pyruvate + 2-(alpha-Hydroxyethyl)thiamine diphosphate  (chloroplast)
   Genes: ATKyr_1_3G43920

13. (S)-2-Aceto-2-hydroxybutanoate pyruvate-lyase (carboxylating) (R04673), EC 2.2.1.6
   H+, proton + 2-Oxobutanoate + 2-(alpha-Hydroxyethyl)thiamine diphosphate -> ThPP, Thiamine pyrophosphate + (S)-2-Aceto-2-hydroxybutanoate  (chloroplast)
   Genes: ATKyr_1_3G43920

14. (S)-2-Aceto-2-hydroxybutanoate pyruvate-lyase (carboxylating) (reversible) (R04673_REV), EC 2.2.1.6
   ThPP, Thiamine pyrophosphate + (S)-2-Aceto-2-hydroxybutanoate -> H+, proton + 2-Oxobutanoate + 2-(alpha-Hydroxyethyl)thiamine diphosphate  (chloroplast)
   Genes: ATKyr_1_3G43920

15. GTP:pyruvate 2-O-phosphotransferase (R00430_EXP_1), EC 2.7.1.40
   Phosphoenolpyruvate + H+, proton + Guanosine diphosphate -> Pyruvate + Guanosine triphosphate  (chloroplast)
   Genes: ATKyr_1_1G38990 and ATKyr_1_3G32170

16. GTP:pyruvate 2-O-phosphotransferase (R00430_EXP_2), EC 2.7.1.40
   Phosphoenolpyruvate + H+, proton + Guanosine diphosphate -> Pyruvate + Guanosine triphosphate  (chloroplast)
   Genes: ATKyr_1_3G32170 and ATKyr_1_5G51820

17. CTP:pyruvate 2-O-phosphotransferase (R00572_EXP_1), EC 2.7.1.40
   Phosphoenolpyruvate + H+, proton + CDP -> Pyruvate + Cytidine triphosphate  (chloroplast)
   Genes: ATKyr_1_1G38990 and ATKyr_1_3G32170

18. CTP:D-fructose-6-phosphate 1-phosphotransferase (R00767_EXP_1), EC 2.7.1.11
   H+, proton + D-Fructose 6-phosphate + Cytidine triphosphate -> CDP + Fructose 1,6-bisphosphate  (chloroplast)
   Genes: ATKyr_1_2G23600

19. CTP:pyruvate 2-O-phosphotransferase (R00572_EXP_2), EC 2.7.1.40
   Phosphoenolpyruvate + H+, proton + CDP -> Pyruvate + Cytidine triphosphate  (chloroplast)
   Genes: ATKyr_1_3G32170 and ATKyr_1_5G51820

20. CTP:D-fructose-6-phosphate 1-phosphotransferase (R00767_EXP_2), EC 2.7.1.11
   H+, proton + D-Fructose 6-phosphate + Cytidine triphosphate -> CDP + Fructose 1,6-bisphosphate  (chloroplast)
   Genes: ATKyr_1_5G60280

21. UTP:pyruvate 2-O-phosphotransferase (R00659_EXP_1), EC 2.7.1.40
   Uridine diphosphate + Phosphoenolpyruvate + H+, proton -> Pyruvate + Uridine triphosphate  (chloroplast)
   Genes: ATKyr_1_1G38990 and ATKyr_1_3G32170

22. UTP:D-fructose-6-phosphate 1-phosphotransferase (R00769_EXP_1), EC 2.7.1.11
   Uridine triphosphate + H+, proton + D-Fructose 6-phosphate -> Uridine diphosphate + Fructose 1,6-bisphosphate  (chloroplast)
   Genes: ATKyr_1_2G23600

23. UTP:pyruvate 2-O-phosphotransferase (R00659_EXP_2), EC 2.7.1.40
   Uridine diphosphate + Phosphoenolpyruvate + H+, proton -> Pyruvate + Uridine triphosphate  (chloroplast)
   Genes: ATKyr_1_3G32170 and ATKyr_1_5G51820

24. UTP:D-fructose-6-phosphate 1-phosphotransferase (R00769_EXP_2), EC 2.7.1.11
   Uridine triphosphate + H+, proton + D-Fructose 6-phosphate -> Uridine diphosphate + Fructose 1,6-bisphosphate  (chloroplast)
   Genes: ATKyr_1_5G60280

25. ITP:pyruvate 2-O-phosphotransferase (R00724_EXP_2), EC 2.7.1.40
   Phosphoenolpyruvate + 2 H+, proton + IDP -> Pyruvate + ITP  (chloroplast)
   Genes: ATKyr_1_3G32170 and ATKyr_1_5G51820

26. ITP:D-fructose-6-phosphate 1-phosphotransferase (R00770_EXP_1), EC 2.7.1.11
   ITP + D-Fructose 6-phosphate -> IDP + Fructose 1,6-bisphosphate  (chloroplast)
   Genes: ATKyr_1_2G23600

27. ITP:D-fructose-6-phosphate 1-phosphotransferase (R00770_EXP_2), EC 2.7.1.11
   ITP + D-Fructose 6-phosphate -> IDP + Fructose 1,6-bisphosphate  (chloroplast)
   Genes: ATKyr_1_5G60280

28. ATP:D-fructose 6-phosphotransferase (R00867)
   Adenosine 5-triphosphate + H+, proton + D-Fructose -> Adenosine 5-diphosphate + D-Fructose 6-phosphate  (chloroplast)
   Genes: ATKyr_1_1G59210
   Note: Imported from aragem model, gpr from Uniprot

29. ADP:D-ribose-5-phosphate adenylyltransferase (R01052)
   Adenosine 5-diphosphate + 3 H+, proton + D-Ribose 5-phosphate -> Orthophosphate + ADP-ribose  (chloroplast)
   Note: Evidence and GPR from Uniprot or BRENDA

30. beta-D-Glucose 6-phosphate ketol-isomerase (reversible) (R03321_REV), EC 5.3.1.9
   D-Fructose 6-phosphate -> 2 H+, proton + beta-D-glucose 6-phosphate  (chloroplast)
   Genes: ATKyr_1_4G31930

31. dATP:pyruvate 2-O-phosphotransferase (R01138_EXP_1), EC 2.7.1.40
   Phosphoenolpyruvate + H+, proton + dADP -> Pyruvate + dATP  (chloroplast)
   Genes: ATKyr_1_1G38990 and ATKyr_1_3G32170

32. dATP:pyruvate 2-O-phosphotransferase (R01138_EXP_2), EC 2.7.1.40
   Phosphoenolpyruvate + H+, proton + dADP -> Pyruvate + dATP  (chloroplast)
   Genes: ATKyr_1_3G32170 and ATKyr_1_5G51820

33. D-amino-acid:oxygen oxidoreductase (deaminating) (R01340)
   H2O, water + O2, oxygen + H+, proton + D-Amino acid -> Hydrogen peroxide + 2-Oxo acid + Ammonia  (chloroplast)
   Note: Evidence and GPR from Uniprot or BRENDA

34. phenylpyruvate:oxygen oxidoreductase (hydroxylating,decarboxylating) (R01372)
   O2, oxygen + H+, proton + Phenylpyruvate -> 2-Hydroxyphenylacetate + CO2, carbon dioxide  (chloroplast)
   Note: Evidence and GPR from Uniprot or BRENDA

35. L-glutamine:phenylpyruvate aminotransferase (R01375)
   Glutamine + H+, proton + Phenylpyruvate -> 2-Oxoglutaramate + Phenylalanine  (chloroplast)
   Note: Evidence and GPR from Uniprot or BRENDA

36. L-glutamine:phenylpyruvate aminotransferase (reversible) (R01375_REV)
   2-Oxoglutaramate + Phenylalanine -> Glutamine + H+, proton + Phenylpyruvate  (chloroplast)
   Note: Evidence and GPR from Uniprot or BRENDA

37. phenylpyruvate keto-enol-isomerase (R01378)
   H+, proton + Phenylpyruvate -> 2-Hydroxy-3-phenylpropenoate  (chloroplast)
   Note: Evidence and GPR from Uniprot or BRENDA

38. phenylpyruvate keto-enol-isomerase (reversible) (R01378_REV)
   2-Hydroxy-3-phenylpropenoate -> H+, proton + Phenylpyruvate  (chloroplast)
   Note: Evidence and GPR from Uniprot or BRENDA

39. dGTP:pyruvate 2-O-phosphotransferase (R01858_EXP_1)
   Phosphoenolpyruvate + 2 H+, proton + dGDP -> Pyruvate + dGTP  (chloroplast)
   Genes: ATKyr_1_1G38990 and ATKyr_1_3G32170

40. dGTP:pyruvate 2-O-phosphotransferase (R01858_EXP_2)
   Phosphoenolpyruvate + 2 H+, proton + dGDP -> Pyruvate + dGTP  (chloroplast)
   Genes: ATKyr_1_3G32170 and ATKyr_1_5G51820

41. NADPH:oxidized-thioredoxin oxidoreductase (R02016)
   NADPH + H+, proton + Thioredoxin disulfide -> NADP+ + Thioredoxin  (chloroplast)
   Genes: ATKyr_1_2G42070

42. O3-acetyl-L-serine:thiosulfate 2-amino-2-carboxyethyltransferase (reducing, L-cysteine-forming); (R04859)
   Thiosulfate + Thioredoxin + O-Acetyl-L-serine -> Acetate + 2 H+, proton + Sulfite + Cysteine + Thioredoxin disulfide  (chloroplast)
   Genes: ATKyr_1_2G44150

43. O3-acetyl-L-serine:thiosulfate 2-amino-2-carboxyethyltransferase (reducing, L-cysteine-forming); (reversible) (R04859_REV)
   Acetate + 2 H+, proton + Sulfite + Cysteine + Thioredoxin disulfide -> Thiosulfate + Thioredoxin + O-Acetyl-L-serine  (chloroplast)
   Genes: ATKyr_1_2G44150

44. phenethylamine:oxygen oxidoreductase (deaminating) (R02613_EXP_1)
   H2O, water + O2, oxygen + H+, proton + Phenethylamine -> Hydrogen peroxide + Phenylacetaldehyde + Ammonia  (chloroplast)
   Genes: ATKyr_1_CG10390
   Note: Evidence and GPR from Uniprot or BRENDA

45. phenethylamine:oxygen oxidoreductase (deaminating) (R02613_EXP_2)
   H2O, water + O2, oxygen + H+, proton + Phenethylamine -> Hydrogen peroxide + Phenylacetaldehyde + Ammonia  (chloroplast)
   Genes: ATKyr_1_CG10510
   Note: Evidence and GPR from Uniprot or BRENDA

46. phenethylamine:oxygen oxidoreductase (deaminating) (R02613_EXP_3)
   H2O, water + O2, oxygen + H+, proton + Phenethylamine -> Hydrogen peroxide + Phenylacetaldehyde + Ammonia  (chloroplast)
   Genes: ATKyr_1_CG10600
   Note: Evidence and GPR from Uniprot or BRENDA

47. D-O-Phosphoserine phosphohydrolase (reversible) (R02853_REV)
   Orthophosphate + 2 H+, proton + D-Serine -> H2O, water + O-Phospho-D-serine  (chloroplast)
   Genes: ATKyr_1_1G27350

48. sucrose alpha-glucohydrolase (R00802)
   H2O, water + Sucrose -> alpha-D-Glucose + beta-D-Fructose  (chloroplast)
   Genes: ATKyr_1_5G29320
   Note: Imported from aragem model, gpr from Uniprot

49. sugar-phosphate phosphohydrolase (R00804)
   H2O, water + Sugar phosphate -> Orthophosphate + Sugar  (chloroplast)
   Note: Evidence and GPR from Uniprot or BRENDA

50. L-histidinol:NAD+ oxidoreductase (R01158)
   H2O, water + L-histidinol + 2 NAD+ -> 2 NADH + 2 H+, proton + L-Histidine  (chloroplast)
   Note: Imported from aragem model, gpr from Uniprot

51. cinnamyl-alcohol:NADP+ oxidoreductase (R03054)
   NADPH + H+, proton + Cinnamaldehyde -> NADP+ + Cinnamyl alcohol  (chloroplast)
   Note: Evidence and GPR from Uniprot or BRENDA

52. cinnamyl-alcohol:NADP+ oxidoreductase (reversible) (R03054_REV)
   NADP+ + Cinnamyl alcohol -> NADPH + H+, proton + Cinnamaldehyde  (chloroplast)
   Note: Evidence and GPR from Uniprot or BRENDA

53. beta-D-Glucose 6-phosphate ketol-isomerase (R03321), EC 5.3.1.9
   2 H+, proton + beta-D-glucose 6-phosphate -> D-Fructose 6-phosphate  (chloroplast)
   Genes: ATKyr_1_4G31930

54. N,N-dimethylaniline,NADPH:oxygen oxidoreductase (N-oxide-forming) (R03344)
   NADPH + O2, oxygen + H+, proton + N,N-Dimethylaniline -> H2O, water + NADP+ + N,N-Dimethylaniline N-oxide  (chloroplast)
   Genes: ATKyr_1_3G26140
   Note: Evidence and GPR from Uniprot or BRENDA

55. D-O-Phosphoserine phosphohydrolase (R02853)
   H2O, water + O-Phospho-D-serine -> Orthophosphate + 2 H+, proton + D-Serine  (chloroplast)
   Genes: ATKyr_1_1G27350

56. 2-Carboxy-D-arabinitol-1-phosphate 1-phosphohydrolase (reversible) (R04167_REV)
   Orthophosphate + 2 H+, proton + 2-Carboxy-D-arabinitol -> H2O, water + 2-Carboxy-D-arabinitol 1-phosphate  (chloroplast)
   Genes: ATKyr_1_5G29420

57. 2-Carboxy-D-arabinitol-1-phosphate 1-phosphohydrolase (R04167)
   H2O, water + 2-Carboxy-D-arabinitol 1-phosphate -> Orthophosphate + 2 H+, proton + 2-Carboxy-D-arabinitol  (chloroplast)
   Genes: ATKyr_1_5G29420

58. ATP:adenylylsulfate 3'-phosphotransferase (R04928)
   Adenosine 5-triphosphate + H+, proton + Adenylyl selenate -> Adenosine 5-diphosphate + 3'-Phosphoadenylyl selenate  (chloroplast)
   Genes: ATKyr_1_2G16970
   Note: Imported from aragem model, gpr from Uniprot

59. rxn11637 (R04940)
   NADPH + 3'-Phosphoadenylyl selenate -> NADP+ + Adenosine 3',5'-bisphosphate + H+, proton + Selenite  (chloroplast)
   Note: Evidence and GPR from Uniprot or BRENDA

60. Formyl-L-methionyl peptide amidohydrolase (reversible) (R05635_REV)
   Formate + H+, proton + Methionyl peptide -> H2O, water + Formyl-L-methionyl peptide  (chloroplast)
   Genes: ATKyr_1_5G22430

61. 2-alpha-L-fucopyranosyl-beta-D-galactoside fucohydrolase (R04270)
   H2O, water + Methyl-2-alpha-L-fucopyranosyl-beta-D-galactoside -> L-Fucose + Methyl beta-D-galactoside  (chloroplast)
   Note: Evidence and GPR from Uniprot or BRENDA

62. rxn03005 (R04326)
   H2O, water + 5,10-Methenyltetrahydrofolate + 5-phosphoribosylglycineamide -> 2 H+, proton + 5,6,7,8-Tetrahydrofolate + 5-phosphoribosyl-formylglycinamide  (chloroplast)
   Genes: ATKyr_1_1G37890
   Note: Imported from aragem model, gpr from Uniprot

63. 3-methylbutanol:NAD(P) oxidoreductase (reversible) (R05685_REV)
   NADH + H+, proton + 3-Methylbutanal -> 3-Methylbutanol + NAD+  (chloroplast)
   Genes: ATKyr_1_1G32600
   Note: Evidence and GPR from Uniprot or BRENDA

64. 3-methylbutanol:NAD(P) oxidoreductase (R05685)
   3-Methylbutanol + NAD+ -> NADH + H+, proton + 3-Methylbutanal  (chloroplast)
   Genes: ATKyr_1_1G32600
   Note: Evidence and GPR from Uniprot or BRENDA

65. diamine oxidase (R06740_EXP_1)
   H2O, water + O2, oxygen + H+, proton + Cadaverine -> Hydrogen peroxide + 5-Aminopentanal + Ammonia  (chloroplast)
   Genes: ATKyr_1_CG10390
   Note: Evidence and GPR from Uniprot or BRENDA

66. diamine oxidase (R06740_EXP_2)
   H2O, water + O2, oxygen + H+, proton + Cadaverine -> Hydrogen peroxide + 5-Aminopentanal + Ammonia  (chloroplast)
   Genes: ATKyr_1_CG10510
   Note: Evidence and GPR from Uniprot or BRENDA

67. diamine oxidase (R06740_EXP_3)
   H2O, water + O2, oxygen + H+, proton + Cadaverine -> Hydrogen peroxide + 5-Aminopentanal + Ammonia  (chloroplast)
   Genes: ATKyr_1_CG10600
   Note: Evidence and GPR from Uniprot or BRENDA

68. 5,6-dihydro-5-fluorouracil:NADP+ 5-oxidoreductase (R08226)
   NADPH + H+, proton + 5-FU -> NADP+ + 5,6-Dihydro-5-fluorouracil  (chloroplast)
   Genes: ATKyr_1_3G26980

69. 5,6-dihydro-5-fluorouracil:NADP+ 5-oxidoreductase (reversible) (R08226_REV)
   NADP+ + 5,6-Dihydro-5-fluorouracil -> NADPH + H+, proton + 5-FU  (chloroplast)
   Genes: ATKyr_1_3G26980

70. 4-glutathionyl cyclophosphamide hydrolase (R08280_EXP_1)
   Glutathione + H+, proton + Aldophosphamide -> H2O, water + 4-Glutathionyl cyclophosphamide  (chloroplast)
   Genes: ATKyr_1_2G48060
   Note: Imported from aragem model, gpr from Uniprot

71. Formyl-L-methionyl peptide amidohydrolase (R05635)
   H2O, water + Formyl-L-methionyl peptide -> Formate + H+, proton + Methionyl peptide  (chloroplast)
   Genes: ATKyr_1_5G22430

72. 4-glutathionyl cyclophosphamide hydrolase (R08280_EXP_2)
   Glutathione + H+, proton + Aldophosphamide -> H2O, water + 4-Glutathionyl cyclophosphamide  (chloroplast)
   Genes: ATKyr_1_3G50230
   Note: Imported from aragem model, gpr from Uniprot

73. glutathione: 5-HPETE oxidoreductase (reversible) (R07034_REV)
   H2O, water + Glutathione disulfide + 5(S)-HETE -> 2 Glutathione + 5(S)-HPETE  (chloroplast)
   Genes: ATKyr_1_2G25890

74. glutathione: 5-HPETE oxidoreductase (R07034)
   2 Glutathione + 5(S)-HPETE -> H2O, water + Glutathione disulfide + 5(S)-HETE  (chloroplast)
   Genes: ATKyr_1_2G25890

75. glutathione: 15-HPETE oxidoreductase (reversible) (R07035_REV)
   H2O, water + Glutathione disulfide + (15S)-15-Hydroxy-5,8,11-cis-13-trans-eicosatetraenoate -> 2 Glutathione + 15(S)-HPETE  (chloroplast)
   Genes: ATKyr_1_2G25890

76. glutathione: 15-HPETE oxidoreductase (R07035)
   2 Glutathione + 15(S)-HPETE -> H2O, water + Glutathione disulfide + (15S)-15-Hydroxy-5,8,11-cis-13-trans-eicosatetraenoate  (chloroplast)
   Genes: ATKyr_1_2G25890

77. fatty acylamide amidohydrolase (R09536)
   H2O, water + Anandamide -> Ethanolamine + Arachidonate  (chloroplast)
   Note: Evidence and GPR from Uniprot or BRENDA

78. NADH phosphohydrolase (R11104)
   H2O, water + NADH -> Adenosine 5-monophosphate + NMNH  (chloroplast)
   Genes: ATKyr_1_5G27680
   Note: Imported from aragem model, gpr from Uniprot

79. O-acetyl-ADP-D-ribose carboxylesterase (R12391)
   H2O, water + O-Acetyl-ADP-ribose -> Acetate + H+, proton + ADP-ribose  (chloroplast)
   Note: Evidence and GPR from Uniprot or BRENDA

80. ferredoxin:thioredoxin disulfide oxidoreductase (R09502)
   2 H+, proton + 2 Reduced ferredoxin + Thioredoxin disulfide -> 2 Oxidized ferredoxin + Thioredoxin  (chloroplast)
   Genes: ATKyr_1_2G14410

81. magnesium-protoporphyrin-IX 13-monomethyl ester,NADPH:oxygen oxidoreductase (hydroxylating) (R10068)
   3 NADPH + 3 O2, oxygen + 2 H+, proton + Magnesium protoporphyrin monomethyl ester -> 5 H2O, water + 3 NADP+ + Divinylprotochlorophyllide  (chloroplast)
   Genes: ATKyr_1_3G51990
   Note: Imported from aragem model, gpr from Uniprot

82. L-glutamate:ferredoxin oxidoreductase (deaminating) (R10086_EXP_1), EC 1.4.7.1
   alpha-Ketoglutarate, 2-Oxoglutarate + 2 H+, proton + 2 Reduced ferredoxin + Ammonia -> H2O, water + Glutamate + 2 Oxidized ferredoxin  (chloroplast)
   Genes: ATKyr_1_2G41660

83. L-glutamate:ferredoxin oxidoreductase (deaminating) (R10086_EXP_2), EC 1.4.7.1
   alpha-Ketoglutarate, 2-Oxoglutarate + 2 H+, proton + 2 Reduced ferredoxin + Ammonia -> H2O, water + Glutamate + 2 Oxidized ferredoxin  (chloroplast)
   Genes: ATKyr_1_5G12970

84. L-glutamate:ferredoxin oxidoreductase (deaminating) (R10086_EXP_3), EC 1.4.7.1
   alpha-Ketoglutarate, 2-Oxoglutarate + 2 H+, proton + 2 Reduced ferredoxin + Ammonia -> H2O, water + Glutamate + 2 Oxidized ferredoxin  (chloroplast)
   Genes: ATKyr_1_5G52350

85. tRNA (N6-dimethylallyladenosine):sulfur-donor,S-adenosyl-L-methionine C2-methylthiotransferase (reversible) (R10645_REV), EC 2.8.4.3
   NADP+ + L-Methionine + H+, proton + 5'-Deoxyadenosine + 2-Methylthio-N6-dimethylallyladenine in tRNA + Adenosylhomocysteine -> NADPH + tRNA containing 6-isopentenyladenosine + Sulfur donor + 2 S-Adenosylmethionine  (chloroplast)
   Genes: ATKyr_1_4G43680

86. tRNA (N6-dimethylallyladenosine):sulfur-donor,S-adenosyl-L-methionine C2-methylthiotransferase (R10645), EC 2.8.4.3
   NADPH + tRNA containing 6-isopentenyladenosine + Sulfur donor + 2 S-Adenosylmethionine -> NADP+ + L-Methionine + H+, proton + 5'-Deoxyadenosine + 2-Methylthio-N6-dimethylallyladenine in tRNA + Adenosylhomocysteine  (chloroplast)
   Genes: ATKyr_1_4G43680

87. (reversible) (R10646_REV), EC 2.8.4.3
   NADP+ + L-Methionine + 5'-Deoxyadenosine + 2-Thio-N6-dimethylallyladenine in tRNA -> NADPH + tRNA containing 6-isopentenyladenosine + Sulfur donor + S-Adenosylmethionine  (chloroplast)
   Genes: ATKyr_1_4G43680

88. R10646, EC 2.8.4.3
   NADPH + tRNA containing 6-isopentenyladenosine + Sulfur donor + S-Adenosylmethionine -> NADP+ + L-Methionine + 5'-Deoxyadenosine + 2-Thio-N6-dimethylallyladenine in tRNA  (chloroplast)
   Genes: ATKyr_1_4G43680

89. R10647, EC 2.8.4.3
   2-Thio-N6-dimethylallyladenine in tRNA + S-Adenosylmethionine -> H+, proton + 2-Methylthio-N6-dimethylallyladenine in tRNA + Adenosylhomocysteine  (chloroplast)
   Genes: ATKyr_1_4G43680

90. (reversible) (R10647_REV), EC 2.8.4.3
   H+, proton + 2-Methylthio-N6-dimethylallyladenine in tRNA + Adenosylhomocysteine -> 2-Thio-N6-dimethylallyladenine in tRNA + S-Adenosylmethionine  (chloroplast)
   Genes: ATKyr_1_4G43680

91. adomet-dependent methyltransferase (aMetMethTr), EC 2.1.1.-
   Tetrahydropteroyltri-L-glutamate + S-Adenosylmethionine -> H+, proton + 5-Methyltetrahydropteroyltri-L-glutamate + Adenosylhomocysteine  (chloroplast)
   Note: see doi.org/10.1074/jbc.M313250200

92. ATP:HCO3- phosphotransferase (R10948_EXP_1), EC 6.3.5.5
   Adenosine 5-triphosphate + 2 H+, proton + Bicarbonate -> Adenosine 5-diphosphate + Carboxyphosphate  (chloroplast)
   Genes: ATKyr_1_1G36640

93. R10949_EXP_1, EC 6.3.5.5
   Carboxyphosphate + Ammonia -> Orthophosphate + 3 H+, proton + Carbamate  (chloroplast)
   Genes: ATKyr_1_1G36640

94. ATP:HCO3- phosphotransferase (R10948_EXP_2), EC 6.3.5.5
   Adenosine 5-triphosphate + 2 H+, proton + Bicarbonate -> Adenosine 5-diphosphate + Carboxyphosphate  (chloroplast)
   Genes: ATKyr_1_3G36880

95. R10949_EXP_2, EC 6.3.5.5
   Carboxyphosphate + Ammonia -> Orthophosphate + 3 H+, proton + Carbamate  (chloroplast)
   Genes: ATKyr_1_3G36880

96. R11227
   O2, oxygen + 2 H+, proton + 2 Reduced ferredoxin + Pheophorbide a -> H2O, water + 2 Oxidized ferredoxin + Epoxypheophorbide a  (chloroplast)
   Genes: ATKyr_1_3G40820
   Note: Imported from aragem model, gpr from Uniprot

97. adomet-dependent methyltransferase (reversible) (aMetMethTr_REV), EC 2.1.1.-
   H+, proton + 5-Methyltetrahydropteroyltri-L-glutamate + Adenosylhomocysteine -> Tetrahydropteroyltri-L-glutamate + S-Adenosylmethionine  (chloroplast)
   Note: see doi.org/10.1074/jbc.M313250200

98. L-cysteine:sulfur-acceptor sulfurtransferase (R11528), EC 2.8.1.7
   Cysteine + [Protein]-L-cysteine -> L-Alanine + [Protein]-S-sulfanyl-L-cysteine  (chloroplast)
   Genes: ATKyr_1_1G17320

99. L-cysteine:sulfur-acceptor sulfurtransferase (reversible) (R11528_REV), EC 2.8.1.7
   L-Alanine + [Protein]-S-sulfanyl-L-cysteine -> Cysteine + [Protein]-L-cysteine  (chloroplast)
   Genes: ATKyr_1_1G17320

100. [enzyme]-S-sulfanylcysteine:sulfur-acceptor sulfurtransferase (R11529), EC 2.8.1.7
   [Protein]-L-cysteine + [Enzyme]-S-sulfanylcysteine -> [Enzyme]-cysteine + [Protein]-S-sulfanyl-L-cysteine  (chloroplast)
   Genes: ATKyr_1_1G17320

101. [enzyme]-S-sulfanylcysteine:sulfur-acceptor sulfurtransferase (reversible) (R11529_REV), EC 2.8.1.7
   [Enzyme]-cysteine + [Protein]-S-sulfanyl-L-cysteine -> [Protein]-L-cysteine + [Enzyme]-S-sulfanylcysteine  (chloroplast)
   Genes: ATKyr_1_1G17320

102. 2-acetolactate methylmutase (R03052)
   2-Acetolactate -> 3-Hydroxy-3-methyl-2-oxobutanoic acid  (chloroplast)
   Note: Evidence and GPR from Uniprot or BRENDA

103. 4-coumaroyl-CoA:agmatine N4-coumaroyltransferase (R01617)
   Agmatine + p-Coumaroyl-CoA -> 4 H+, proton + p-Coumaroylagmatine + CoA  (chloroplast)
   Note: Evidence and GPR from Uniprot or BRENDA

104. 4-hydroxy-2-oxo-heptandioate succinate-semialdehyde-lyase (pyruvate-forming) (R01645)
   4-Hydroxy-2-oxo-heptanedioate -> Pyruvate + H+, proton + Succinate semialdehyde  (chloroplast)
   Note: Evidence and GPR from Uniprot or BRENDA

105. acetyl-CoA:kanamycin-B N6'-acetyltransferase (R01889)
   [FA0705] CoA 2:0 [Acetyl coenzyme A] + Kanamycin B -> N6'-Acetylkanamycin-B + CoA  (chloroplast)
   Note: Evidence and GPR from Uniprot or BRENDA

106. valine:(S)-3-methyl-2-oxopentanoate aminotransferase (R02200)
   L-Valine + (S)-3-Methyl-2-oxopentanoic acid -> H+, proton + L-Isoleucine + 3-Methyl-2-oxobutanoate  (chloroplast)
   Note: Evidence and GPR from Uniprot or BRENDA

107. (5Z,13E)-(15S)-9alpha,11alpha-epidioxy-15-hydroxyprosta-5,13- dienoate E-isomerase (R02265)
   Prostaglandin H2 -> Prostaglandin E2  (chloroplast)
   Note: Evidence and GPR from Uniprot or BRENDA

108. (5Z,13E)-(15S)-9alpha,11alpha-epidioxy-15-hydroxyprosta-5,13-thromboxane-A2-isomerase (R02268)
   Prostaglandin H2 -> Thromboxane A2  (chloroplast)
   Note: Evidence and GPR from Uniprot or BRENDA

109. benzoyl-CoA:anthranilate N-benzoyltransferase (R02453)
   Anthranilate + Benzoyl-CoA -> 3 H+, proton + N-Benzoylanthranilate + CoA  (chloroplast)
   Note: Evidence and GPR from Uniprot or BRENDA

110. 1-palmitoylglycerol-3-phosphate:NADP+ oxidoreductase (R03357)
   NADP+ + 1-Palmitoylglycerol 3-phosphate -> NADPH + H+, proton + Palmitoylglycerone phosphate  (chloroplast)
   Note: Evidence and GPR from Uniprot or BRENDA

111. UDPglucose:salicyl-alcohol beta-D-glucosyltransferase (R03558)
   UDP-Glucose + Salicyl alcohol -> Uridine diphosphate + H+, proton + Salicin  (chloroplast)
   Note: Evidence and GPR from Uniprot or BRENDA

112. UDPglucose:scopoletin O-beta-D-glucosyltransferase (R03594)
   UDP-Glucose + Scopoletin -> Uridine diphosphate + H+, proton + Scopolin  (chloroplast)
   Note: Evidence and GPR from Uniprot or BRENDA

113. 4a-hydroxytetrahydrobiopterin hydro-lyase (R04734)
   4a-Hydroxytetrahydrobiopterin -> H2O, water + Dihydrobiopterin  (chloroplast)
   Genes: ATKyr_1_5G50090
   Note: Evidence and GPR from Uniprot or BRENDA

114. rxn03567 (R05395_EXP_1)
   cis-2,3-Dihydrodiol 1,1,1-trichloro-2,2-bis(4'-chlorophenyl)ethane + NAD+ -> NADH + H+, proton + 2,3-Dihydroxy-1,1,1-trichloro-2,2-bis(4'-chlorophenyl)ethane  (chloroplast)
   Genes: ATKyr_1_1G12520
   Note: Imported from aragem model, gpr from Uniprot

115. rxn03567 (R05395_EXP_2)
   cis-2,3-Dihydrodiol 1,1,1-trichloro-2,2-bis(4'-chlorophenyl)ethane + NAD+ -> NADH + H+, proton + 2,3-Dihydroxy-1,1,1-trichloro-2,2-bis(4'-chlorophenyl)ethane  (chloroplast)
   Genes: ATKyr_1_1G24520
   Note: Imported from aragem model, gpr from Uniprot

116. rxn03567 (R05395_EXP_3)
   cis-2,3-Dihydrodiol 1,1,1-trichloro-2,2-bis(4'-chlorophenyl)ethane + NAD+ -> NADH + H+, proton + 2,3-Dihydroxy-1,1,1-trichloro-2,2-bis(4'-chlorophenyl)ethane  (chloroplast)
   Genes: ATKyr_1_1G32010
   Note: Imported from aragem model, gpr from Uniprot

117. rxn03567 (R05395_EXP_4)
   cis-2,3-Dihydrodiol 1,1,1-trichloro-2,2-bis(4'-chlorophenyl)ethane + NAD+ -> NADH + H+, proton + 2,3-Dihydroxy-1,1,1-trichloro-2,2-bis(4'-chlorophenyl)ethane  (chloroplast)
   Genes: ATKyr_1_1G66830
   Note: Imported from aragem model, gpr from Uniprot

118. rxn03567 (R05395_EXP_5)
   cis-2,3-Dihydrodiol 1,1,1-trichloro-2,2-bis(4'-chlorophenyl)ethane + NAD+ -> NADH + H+, proton + 2,3-Dihydroxy-1,1,1-trichloro-2,2-bis(4'-chlorophenyl)ethane  (chloroplast)
   Genes: ATKyr_1_2G15260
   Note: Imported from aragem model, gpr from Uniprot

119. rxn03567 (R05395_EXP_6)
   cis-2,3-Dihydrodiol 1,1,1-trichloro-2,2-bis(4'-chlorophenyl)ethane + NAD+ -> NADH + H+, proton + 2,3-Dihydroxy-1,1,1-trichloro-2,2-bis(4'-chlorophenyl)ethane  (chloroplast)
   Genes: ATKyr_1_3G26980
   Note: Imported from aragem model, gpr from Uniprot

120. rxn03567 (R05395_EXP_7)
   cis-2,3-Dihydrodiol 1,1,1-trichloro-2,2-bis(4'-chlorophenyl)ethane + NAD+ -> NADH + H+, proton + 2,3-Dihydroxy-1,1,1-trichloro-2,2-bis(4'-chlorophenyl)ethane  (chloroplast)
   Genes: ATKyr_1_4G34700
   Note: Imported from aragem model, gpr from Uniprot

121. rxn03567 (R05395_EXP_8)
   cis-2,3-Dihydrodiol 1,1,1-trichloro-2,2-bis(4'-chlorophenyl)ethane + NAD+ -> NADH + H+, proton + 2,3-Dihydroxy-1,1,1-trichloro-2,2-bis(4'-chlorophenyl)ethane  (chloroplast)
   Genes: ATKyr_1_5G26290
   Note: Imported from aragem model, gpr from Uniprot

122. rxn03567 (R05395_EXP_9)
   cis-2,3-Dihydrodiol 1,1,1-trichloro-2,2-bis(4'-chlorophenyl)ethane + NAD+ -> NADH + H+, proton + 2,3-Dihydroxy-1,1,1-trichloro-2,2-bis(4'-chlorophenyl)ethane  (chloroplast)
   Genes: ATKyr_1_5G53080
   Note: Imported from aragem model, gpr from Uniprot

123. rxn03568 (R05396_EXP_1)
   NADP+ + cis-2,3-Dihydrodiol 1,1,1-trichloro-2,2-bis(4'-chlorophenyl)ethane -> NADPH + H+, proton + 2,3-Dihydroxy-1,1,1-trichloro-2,2-bis(4'-chlorophenyl)ethane  (chloroplast)
   Genes: ATKyr_1_1G12520
   Note: Imported from aragem model, gpr from Uniprot

124. rxn03568 (R05396_EXP_2)
   NADP+ + cis-2,3-Dihydrodiol 1,1,1-trichloro-2,2-bis(4'-chlorophenyl)ethane -> NADPH + H+, proton + 2,3-Dihydroxy-1,1,1-trichloro-2,2-bis(4'-chlorophenyl)ethane  (chloroplast)
   Genes: ATKyr_1_1G24520
   Note: Imported from aragem model, gpr from Uniprot

125. rxn03568 (R05396_EXP_3)
   NADP+ + cis-2,3-Dihydrodiol 1,1,1-trichloro-2,2-bis(4'-chlorophenyl)ethane -> NADPH + H+, proton + 2,3-Dihydroxy-1,1,1-trichloro-2,2-bis(4'-chlorophenyl)ethane  (chloroplast)
   Genes: ATKyr_1_1G32010
   Note: Imported from aragem model, gpr from Uniprot

126. rxn03568 (R05396_EXP_4)
   NADP+ + cis-2,3-Dihydrodiol 1,1,1-trichloro-2,2-bis(4'-chlorophenyl)ethane -> NADPH + H+, proton + 2,3-Dihydroxy-1,1,1-trichloro-2,2-bis(4'-chlorophenyl)ethane  (chloroplast)
   Genes: ATKyr_1_1G66830
   Note: Imported from aragem model, gpr from Uniprot

127. rxn03568 (R05396_EXP_5)
   NADP+ + cis-2,3-Dihydrodiol 1,1,1-trichloro-2,2-bis(4'-chlorophenyl)ethane -> NADPH + H+, proton + 2,3-Dihydroxy-1,1,1-trichloro-2,2-bis(4'-chlorophenyl)ethane  (chloroplast)
   Genes: ATKyr_1_2G15260
   Note: Imported from aragem model, gpr from Uniprot

128. rxn03568 (R05396_EXP_6)
   NADP+ + cis-2,3-Dihydrodiol 1,1,1-trichloro-2,2-bis(4'-chlorophenyl)ethane -> NADPH + H+, proton + 2,3-Dihydroxy-1,1,1-trichloro-2,2-bis(4'-chlorophenyl)ethane  (chloroplast)
   Genes: ATKyr_1_3G26980
   Note: Imported from aragem model, gpr from Uniprot

129. rxn03568 (R05396_EXP_7)
   NADP+ + cis-2,3-Dihydrodiol 1,1,1-trichloro-2,2-bis(4'-chlorophenyl)ethane -> NADPH + H+, proton + 2,3-Dihydroxy-1,1,1-trichloro-2,2-bis(4'-chlorophenyl)ethane  (chloroplast)
   Genes: ATKyr_1_4G34700
   Note: Imported from aragem model, gpr from Uniprot

130. rxn03568 (R05396_EXP_8)
   NADP+ + cis-2,3-Dihydrodiol 1,1,1-trichloro-2,2-bis(4'-chlorophenyl)ethane -> NADPH + H+, proton + 2,3-Dihydroxy-1,1,1-trichloro-2,2-bis(4'-chlorophenyl)ethane  (chloroplast)
   Genes: ATKyr_1_5G26290
   Note: Imported from aragem model, gpr from Uniprot

131. rxn03568 (R05396_EXP_9)
   NADP+ + cis-2,3-Dihydrodiol 1,1,1-trichloro-2,2-bis(4'-chlorophenyl)ethane -> NADPH + H+, proton + 2,3-Dihydroxy-1,1,1-trichloro-2,2-bis(4'-chlorophenyl)ethane  (chloroplast)
   Genes: ATKyr_1_5G53080
   Note: Imported from aragem model, gpr from Uniprot

132. R07510
   15-cis-Phytoene -> 9,9'-dicis-zeta-Carotene  (chloroplast)
   Genes: ATKyr_1_4G26620
   Note: Imported from aragem model, gpr from Uniprot

133. geranylgeranyl-diphosphate:geranylgeranyl-diphosphate geranylgeranyltransferase (R07916)
   2 Geranylgeranyl_diphosphate -> 2 Diphosphate, Pyrophosphate + all-trans-Phytoene  (chloroplast)
   Genes: ATKyr_1_5G24910
   Note: Imported from aragem model, gpr from Uniprot

134. rxn12008 (R05611_EXP_1)
   Diphosphate, Pyrophosphate + all-trans-Octaprenyl diphosphate -> [PR0101] Isopentenyl_diphosphate + all-trans-Heptaprenyl diphosphate  (chloroplast)
   Genes: ATKyr_1_3G23630
   Note: Imported from aragem model, gpr from Uniprot

135. trans-hexaprenyltranstransferase (R05612_EXP_1)
   [PR0101] Isopentenyl_diphosphate + all-trans-Hexaprenyl diphosphate -> Diphosphate, Pyrophosphate + all-trans-Heptaprenyl diphosphate  (chloroplast)
   Genes: ATKyr_1_3G23630
   Note: Imported from aragem model, gpr from Uniprot

136. rxn12008 (R05611_EXP_2)
   Diphosphate, Pyrophosphate + all-trans-Octaprenyl diphosphate -> [PR0101] Isopentenyl_diphosphate + all-trans-Heptaprenyl diphosphate  (chloroplast)
   Genes: ATKyr_1_3G23660
   Note: Imported from aragem model, gpr from Uniprot

137. trans-hexaprenyltranstransferase (R05612_EXP_2)
   [PR0101] Isopentenyl_diphosphate + all-trans-Hexaprenyl diphosphate -> Diphosphate, Pyrophosphate + all-trans-Heptaprenyl diphosphate  (chloroplast)
   Genes: ATKyr_1_3G23660
   Note: Imported from aragem model, gpr from Uniprot

138. rxn12008 (R05611_EXP_3)
   Diphosphate, Pyrophosphate + all-trans-Octaprenyl diphosphate -> [PR0101] Isopentenyl_diphosphate + all-trans-Heptaprenyl diphosphate  (chloroplast)
   Genes: ATKyr_1_3G23680
   Note: Imported from aragem model, gpr from Uniprot

139. trans-hexaprenyltranstransferase (R05612_EXP_3)
   [PR0101] Isopentenyl_diphosphate + all-trans-Hexaprenyl diphosphate -> Diphosphate, Pyrophosphate + all-trans-Heptaprenyl diphosphate  (chloroplast)
   Genes: ATKyr_1_3G23680
   Note: Imported from aragem model, gpr from Uniprot

140. rxn12008 (R05611_EXP_4)
   Diphosphate, Pyrophosphate + all-trans-Octaprenyl diphosphate -> [PR0101] Isopentenyl_diphosphate + all-trans-Heptaprenyl diphosphate  (chloroplast)
   Genes: ATKyr_1_3G38420
   Note: Imported from aragem model, gpr from Uniprot

141. trans-hexaprenyltranstransferase (R05612_EXP_4)
   [PR0101] Isopentenyl_diphosphate + all-trans-Hexaprenyl diphosphate -> Diphosphate, Pyrophosphate + all-trans-Heptaprenyl diphosphate  (chloroplast)
   Genes: ATKyr_1_3G38420
   Note: Imported from aragem model, gpr from Uniprot

142. rxn12008 (R05611_EXP_5)
   Diphosphate, Pyrophosphate + all-trans-Octaprenyl diphosphate -> [PR0101] Isopentenyl_diphosphate + all-trans-Heptaprenyl diphosphate  (chloroplast)
   Genes: ATKyr_1_3G39060
   Note: Imported from aragem model, gpr from Uniprot

143. trans-hexaprenyltranstransferase (R05612_EXP_5)
   [PR0101] Isopentenyl_diphosphate + all-trans-Hexaprenyl diphosphate -> Diphosphate, Pyrophosphate + all-trans-Heptaprenyl diphosphate  (chloroplast)
   Genes: ATKyr_1_3G39060
   Note: Imported from aragem model, gpr from Uniprot

144. rxn12008 (R05611_EXP_6)
   Diphosphate, Pyrophosphate + all-trans-Octaprenyl diphosphate -> [PR0101] Isopentenyl_diphosphate + all-trans-Heptaprenyl diphosphate  (chloroplast)
   Genes: ATKyr_1_4G44070
   Note: Imported from aragem model, gpr from Uniprot

145. trans-hexaprenyltranstransferase (R05612_EXP_6)
   [PR0101] Isopentenyl_diphosphate + all-trans-Hexaprenyl diphosphate -> Diphosphate, Pyrophosphate + all-trans-Heptaprenyl diphosphate  (chloroplast)
   Genes: ATKyr_1_4G44070
   Note: Imported from aragem model, gpr from Uniprot

146. PPTT (R05613_EXP_1)
   [PR0101] Isopentenyl_diphosphate + all-trans-Pentaprenyl diphosphate -> Diphosphate, Pyrophosphate + all-trans-Hexaprenyl diphosphate  (chloroplast)
   Genes: ATKyr_1_3G23630
   Note: Imported from aragem model, gpr from Uniprot

147. PPTT (R05613_EXP_2)
   [PR0101] Isopentenyl_diphosphate + all-trans-Pentaprenyl diphosphate -> Diphosphate, Pyrophosphate + all-trans-Hexaprenyl diphosphate  (chloroplast)
   Genes: ATKyr_1_3G23660
   Note: Imported from aragem model, gpr from Uniprot

148. PPTT (R05613_EXP_3)
   [PR0101] Isopentenyl_diphosphate + all-trans-Pentaprenyl diphosphate -> Diphosphate, Pyrophosphate + all-trans-Hexaprenyl diphosphate  (chloroplast)
   Genes: ATKyr_1_3G23680
   Note: Imported from aragem model, gpr from Uniprot